One subsystem of PheH2_transposed_filled_constrained (YahyaFarooqi/AntiGEM), a genome-scale metabolic model of Bacillus subtilis subsp. subtilis str. 168: 30 reactions and 20 genes.
The model file names no subsystems; reactions are grouped by the subsystem or pathway that their identifiers have in BiGG, VMH, KEGG or MetaCyc, so a group may be only a fragment of its pathway.

- Adenosine + ATP -> ADP + AMP + H+ in the cytosol. Adenosine kinase (EC 2.7.1.74, 2.7.1.20), encoded by dck. Closed in the default model.
- AMP + ATP -> 2 ADP in the cytosol. Adenylate kinase (EC 2.7.4.3), encoded by adk.
- Deoxycytidine + H2O + H+ -> Deoxyuridine + Ammonium in the cytosol. Deoxycytidine deaminase (EC 3.5.4.5), encoded by cdd. Closed in the default model.
- Deoxyuridine + Phosphate -> 2-Deoxy-D-ribose 1-phosphate + Uracil in the cytosol. Deoxyuridine phosphorylase (EC 2.4.2.3, 2.4.2.1, 2.4.2.4, 2.4.2.2), encoded by pdp.
- 2-Deoxy-D-ribose 1-phosphate + Guanine -> Deoxyguanosine + Phosphate in the cytosol. Purine-nucleoside phosphorylase (Deoxyguanosine) (EC 2.4.2.1, 2.4.2.4), encoded by deoD or pupG.
- Alpha-D-Ribose 1-phosphate + Uracil -> Phosphate + Uridine in the cytosol. Pyrimidine-nucleoside phosphorylase (uracil) (EC 2.4.2.3, 2.4.2.2), encoded by pdp.
- ATP + Cytidine -> ADP + CMP + H+ in the cytosol. ATP:cytidine 5'-phosphotransferase (EC 2.7.1.48, 2.7.1.213), encoded by udk.
- ATP + CMP -> ADP + CDP in the cytosol. Cytidylate kinase (CMP) (EC 2.7.4.25, 2.7.4.14), encoded by cmk.
- ATP + CDP -> ADP + CTP in the cytosol. Nucleoside-diphosphate kinase (ATP:CDP) (EC 2.7.4.6), encoded by ndk.
- CDP + Reduced thioredoxin -> DCDP + H2O + Oxidized thioredoxin in the cytosol. Ribonucleoside-diphosphate reductase (CDP) (EC 1.17.4.1), encoded by nrdE and nrdF and nrdI.
- ATP + DCDP -> ADP + DCTP in the cytosol. Nucleoside-diphosphate kinase (ATP:dCDP) (EC 2.7.4.6), encoded by ndk.
- ATP + DCMP -> ADP + DCDP in the cytosol. Cytidylate kinase (dCMP) (EC 2.7.4.13, 2.7.4.14, 2.7.4.25), encoded by cmk.
- ATP + DGMP -> ADP + DGDP in the cytosol. Deoxyguanylate kinase (dGMP:ATP) (EC 2.7.4.13, 2.7.4.12, 2.7.4.8), encoded by gmk.
- ATP + DGDP -> ADP + DGTP in the cytosol. Nucleoside-diphosphate kinase (ATP:dGDP) (EC 2.7.4.6), encoded by ndk.
- ATP + GMP -> ADP + GDP in the cytosol. Guanylate kinase (GMP:ATP) (EC 2.7.4.8), encoded by gmk.
- GMP + Diphosphate -> Guanine + 5-Phospho-alpha-D-ribose 1-diphosphate in the cytosol. Guanine phosphoribosyltransferase (EC 2.4.2.8, 2.4.2.7, 2.4.2.22), encoded by hprT.
- ATP + GDP -> ADP + GTP in the cytosol. Nucleoside-diphosphate kinase (ATP:GDP) (EC 2.7.4.6), encoded by ndk.
- ATP + UDP -> ADP + UTP in the cytosol. Nucleoside-diphosphate kinase (ATP:UDP) (EC 2.7.4.6), encoded by ndk.
- ATP + H+ + Nicotinate D-ribonucleotide -> Deamino-NAD+ + Diphosphate in the cytosol. Nicotinate-nucleotide adenylyltransferase (EC 2.7.7.18, 2.7.7.1), encoded by nadD.
- Reduced thioredoxin + UDP -> DUDP + H2O + Oxidized thioredoxin in the cytosol. Ribonucleoside-diphosphate reductase (UDP) (EC 1.17.4.1), encoded by nrdE and nrdF and nrdI.
- DUMP + 5,10-Methylenetetrahydrofolate -> 7,8-Dihydrofolate + DTMP in the cytosol. Thymidylate synthase (EC 2.1.1.45), encoded by thyA or thyB.
- ATP + DTMP -> ADP + DTDP in the cytosol. DTMP kinase (EC 2.7.4.13, 2.7.4.12, 2.7.4.9), encoded by tmk.
- ATP + DTDP -> ADP + DTTP in the cytosol. Nucleoside-diphosphate kinase (ATP:dTDP) (EC 2.7.4.6), encoded by ndk.
- DTMP + H2O -> Phosphate + Thymidine in the cytosol. 5'-nucleotidase (dTMP) (EC 3.1.3.35, 3.1.3.89, 3.1.3.5), encoded by yfkN.
- Phosphate + Thymidine -> 2-Deoxy-D-ribose 1-phosphate + Thymine in the cytosol. Thymidine phosphorylase (EC 2.4.2.4, 2.4.2.2), encoded by pdp.
- ATP + UMP -> ADP + UDP in the cytosol. UMP kinase (EC 2.7.4.4, 2.7.4.22, 2.7.4.14), encoded by cmk or pyrH.
- Adenosine + Phosphate -> Adenine + Alpha-D-Ribose 1-phosphate in the cytosol. Purine-nucleoside phosphorylase (Adenosine) (EC 2.4.2.1), encoded by pupG or deoD. Closed in the default model.
- Deoxyadenosine + Phosphate -> 2-Deoxy-D-ribose 1-phosphate + Adenine in the cytosol. Purine-nucleoside phosphorylase (Deoxyadenosine) (EC 2.4.2.1), encoded by deoD or pupG. Closed in the default model.
- ADP + Reduced thioredoxin -> DADP + H2O + Oxidized thioredoxin in the cytosol. Ribonucleoside-diphosphate reductase (ADP) (EC 1.17.4.1), encoded by nrdE and nrdF and nrdI.
- ATP + DADP -> ADP + DATP in the cytosol. Nucleoside-diphosphate kinase (ATP:dADP) (EC 2.7.4.6), encoded by ndk.

Genes: dck, adk, cdd, udk, cmk, gmk, tmk, hprT, pdp, ndk, nadD, nrdE, nrdF, nrdI, thyA, thyB, yfkN, pyrH, pupG, deoD

Subsystem: Nucleotide Salvage Pathway